# Glyoxylate and dicarboxylate metabolism - Granulibacter bethesdensis CGDNIH1
KEGG pathway gbe00630
Organism: Granulibacter bethesdensis CGDNIH1 (Prokaryotes > Bacteria > Alphaproteobacteria > Granulibacter)
Projected from a reference pathway through KEGG orthologs, so not all of it need apply to this organism.
Class: Metabolism > Carbohydrate metabolism

## Glyoxylate cycle (module M00012, complete in this genome)
1) Acetyl-CoA + Oxaloacetate <=> Citrate. Citrate + CoA <=> Acetyl-CoA + H2O + Oxaloacetate (R00351, EC 2.3.3.1). Catalysed by citrate synthase: GbCGDNIH1_0896.
2) Citrate <=> cis-Aconitate. Citrate <=> cis-Aconitate + H2O (R01325, EC 4.2.1.3). Catalysed by aconitate hydratase: GbCGDNIH1_0404.
3) cis-Aconitate <=> Isocitrate. Isocitrate <=> cis-Aconitate + H2O (R01900, EC 4.2.1.3). Catalysed by aconitate hydratase: GbCGDNIH1_0404.
4) Isocitrate => Glyoxylate. Isocitrate <=> Succinate + Glyoxylate (R00479, EC 4.1.3.1). Catalysed by isocitrate/methylisocitrate lyase: GbCGDNIH1_0486.
5) Acetyl-CoA + Glyoxylate => (S)-Malate. (S)-Malate + CoA <=> Acetyl-CoA + H2O + Glyoxylate (R00472, EC 2.3.3.9). Catalysed by malate synthase: GbCGDNIH1_2371. Alternatively: L-Malyl-CoA <=> Acetyl-CoA + Glyoxylate (R00473, EC 4.1.3.24). Catalysed by malyl-CoA/(S)-citramalyl-CoA lyase: GbCGDNIH1_0055. Then: L-Malyl-CoA + H2O <=> (S)-Malate + CoA (R10612). No gene is listed for this reaction.
6) (S)-Malate <=> Oxaloacetate. (S)-Malate + NAD+ <=> Oxaloacetate + NADH + H+ (R00342, EC 1.1.1.37). Catalysed by malate dehydrogenase: GbCGDNIH1_2071.

## Further reactions
* Acetyl-CoA => Acetoacetyl-CoA. 2 Acetyl-CoA <=> CoA + Acetoacetyl-CoA (R00238, EC 2.3.1.9). Catalysed by acetyl-CoA C-acetyltransferase: GbCGDNIH1_0447.
* Acetoacetyl-CoA => (R)-3-Hydroxybutanoyl-CoA. (R)-3-Hydroxybutanoyl-CoA + NADP+ <=> Acetoacetyl-CoA + NADPH + H+ (R01977, EC 1.1.1.36). Catalysed by acetoacetyl-CoA reductase: GbCGDNIH1_0449.
* L-erythro-3-Methylmalyl-CoA => Propanoyl-CoA + Glyoxylate. Propanoyl-CoA + Glyoxylate <=> L-erythro-3-Methylmalyl-CoA (R00934, EC 4.1.3.24). Catalysed by malyl-CoA/(S)-citramalyl-CoA lyase: GbCGDNIH1_0055.
* 2-Phosphoglycolate => Glycolate. 2-Phosphoglycolate + H2O <=> Glycolate + Orthophosphate (R01334, EC 3.1.3.18). Catalysed by phosphoglycolate phosphatase: GbCGDNIH1_1122, GbCGDNIH1_1240.
* Glycolate + Oxygen <=> Glyoxylate + Hydrogen peroxide (R00475, EC 1.1.3.15). Catalysed by glycolate dehydrogenase FAD-linked subunit: GbCGDNIH1_1230; glycolate dehydrogenase FAD-binding subunit: GbCGDNIH1_1229; glycolate dehydrogenase iron-sulfur subunit: GbCGDNIH1_0886.
* Hydrogen peroxide => Oxygen. 2 Hydrogen peroxide <=> Oxygen + 2 H2O (R00009, EC 1.11.1.6). Catalysed by catalase: GbCGDNIH1_1598, GbCGDNIH1_1615, GbCGDNIH1_1969.
* Glyoxylate + L-Glutamate => 2-Oxoglutarate + Glycine. Glycine + 2-Oxoglutarate <=> Glyoxylate + L-Glutamate (R00372, EC 2.6.1.44). Catalysed by alanine-glyoxylate transaminase / serine-glyoxylate transaminase / serine-pyruvate transaminase: GbCGDNIH1_0048.
* Glyoxylate => Glycine. L-Alanine + Glyoxylate <=> Pyruvate + Glycine (R00369, EC 2.6.1.44). Catalysed by alanine-glyoxylate transaminase / serine-glyoxylate transaminase / serine-pyruvate transaminase: GbCGDNIH1_0048.
* Glycine => L-Serine. 5,10-Methylenetetrahydrofolate + Glycine + H2O <=> Tetrahydrofolate + L-Serine (R00945, EC 2.1.2.1). Catalysed by glycine hydroxymethyltransferase: GbCGDNIH1_1008.
* L-Serine + Glyoxylate <=> Hydroxypyruvate + Glycine (R00588, EC 2.6.1.45). Catalysed by alanine-glyoxylate transaminase / serine-glyoxylate transaminase / serine-pyruvate transaminase: GbCGDNIH1_0048.
* Hydroxypyruvate => D-Glycerate. D-Glycerate + NAD+ <=> Hydroxypyruvate + NADH + H+ (R01388, EC 1.1.1.29). Catalysed by glycerate dehydrogenase: GbCGDNIH1_0049.
* Glycine => Ammonia. Glycine + Tetrahydrofolate + NAD+ <=> 5,10-Methylenetetrahydrofolate + Ammonia + CO2 + NADH + H+ (R01221, EC 1.4.1.27). Catalysed by dihydrolipoyl dehydrogenase: GbCGDNIH1_1187, GbCGDNIH1_2066; glycine cleavage system T protein (aminomethyltransferase): GbCGDNIH1_1824, GbCGDNIH1_1826.
* Formate <=> CO2. Formate + NAD+ <=> H+ + CO2 + NADH (R00519, EC 1.17.1.9). Catalysed by formate dehydrogenase major subunit: GbCGDNIH1_1934; formate dehydrogenase iron-sulfur subunit: GbCGDNIH1_1933; formate dehydrogenase subunit delta: GbCGDNIH1_1936; formate dehydrogenase subunit gamma: GbCGDNIH1_1932.
* (S)-Malate => L-Malyl-CoA. ATP + (S)-Malate + CoA <=> ADP + Orthophosphate + L-Malyl-CoA (R01256, EC 6.2.1.9). Catalysed by malate-CoA ligase subunit alpha: GbCGDNIH1_0053; malate-CoA ligase subunit beta: GbCGDNIH1_0052.
* Glycolate => Glyoxylate. Glycolate + Acceptor <=> Glyoxylate + Reduced acceptor (R00476, EC 1.1.99.14). Catalysed by glycolate dehydrogenase FAD-linked subunit: GbCGDNIH1_1230; glycolate dehydrogenase FAD-binding subunit: GbCGDNIH1_1229; glycolate dehydrogenase iron-sulfur subunit: GbCGDNIH1_0886.
* Glycolate <=> Glyoxylate. Glycolate + NAD+ <=> Glyoxylate + NADH + H+ (R00717, EC 1.1.1.29). Catalysed by glycerate dehydrogenase: GbCGDNIH1_0049.
* L-Glutamate => L-Glutamine. ATP + L-Glutamate + Ammonia <=> ADP + Orthophosphate + L-Glutamine (R00253, EC 6.3.1.2). Catalysed by glutamine synthetase: GbCGDNIH1_0782, GbCGDNIH1_0957, GbCGDNIH1_2110.
* D-Glycerate <=> 2-Hydroxy-3-oxopropanoate. D-Glycerate + NAD+ <=> 2-Hydroxy-3-oxopropanoate + NADH + H+ (R01745, EC 1.1.1.60). Catalysed by 2-hydroxy-3-oxopropionate reductase: GbCGDNIH1_0961.
* D-Glycerate <=> 2-Hydroxy-3-oxopropanoate. D-Glycerate + NADP+ <=> 2-Hydroxy-3-oxopropanoate + NADPH + H+ (R01747, EC 1.1.1.60). Catalysed by 2-hydroxy-3-oxopropionate reductase: GbCGDNIH1_0961.
* D-Glycerate => 2-Phospho-D-glycerate. D-Glycerate + ATP <=> 2-Phospho-D-glycerate + ADP (R08572, EC 2.7.1.165). Catalysed by glycerate 2-kinase: GbCGDNIH1_0364.
* Acetate => Acetyl-CoA. ATP + Acetate + CoA <=> AMP + Diphosphate + Acetyl-CoA (R00235, EC 6.2.1.1). Catalysed by acetyl-CoA synthetase: GbCGDNIH1_0265.
* 4-Hydroxy-2-oxoglutarate <=> Pyruvate + Glyoxylate (R00470, EC 4.1.3.42). Catalysed by 2-dehydro-3-deoxyphosphogluconate aldolase / (4S)-4-hydroxy-2-oxoglutarate aldolase: GbCGDNIH1_2044.
* N-Formylderivatives => Formate. Formamide + H2O <=> Formate + Ammonia (R00524, EC 3.5.1.49). Catalysed by formamidase: GbCGDNIH1_1831.

## Compounds on the reference map, across all species
Oxygen; CO2; Ammonia; Pyruvate; Acetyl-CoA; L-Glutamate; 2-Oxoglutarate; Hydrogen peroxide; Acetate; Oxaloacetate; Glycine; Succinate; Glyoxylate; Formate; L-Glutamine; L-Serine; Succinyl-CoA; Propanoyl-CoA; Glycerone phosphate; Butanoyl-CoA; (S)-Malate; Citrate; Glycolate; Hydroxypyruvate; 3-Phospho-D-glycerate; Oxalate; D-Glycerate; Glycolaldehyde; Isocitrate; Oxalyl-CoA; Acetoacetyl-CoA; cis-Aconitate; meso-Tartaric acid; 2-Phospho-D-glycerate; (S)-Methylmalonyl-CoA; Formyl-CoA; Crotonoyl-CoA; Pentanoyl-CoA; (R,R)-Tartaric acid; Dihydroxyfumarate; 2-Phosphoglycolate; 4-Hydroxy-2-oxoglutarate; 2-Hydroxy-3-oxopropanoate; D-Ribulose 1,5-bisphosphate; (R)-Methylmalonyl-CoA; Ethylene glycol; Mesaconate; 3-Ethylmalate; 3-Oxalomalate; 3-Propylmalate; Formyl phosphate; 2-Hydroxy-3-oxoadipate; 2-Hydroxy-3-oxosuccinate; trans-2,3-Epoxysuccinate; (R)-3-Hydroxybutanoyl-CoA; L-threo-3-Methylaspartate; L-Malyl-CoA; L-erythro-3-Methylmalyl-CoA; 2-Methylfumaryl-CoA; N-Formylderivatives; (2S)-Ethylmalonyl-CoA; (2S)-Methylsuccinyl-CoA; (2R)-Ethylmalonyl-CoA; D-Ribulose 1-phosphate

## Modules complete in this genome
* Glyoxylate cycle (M00012)

## Related pathways
* Glycolysis / Gluconeogenesis; Citrate cycle (TCA cycle); Pentose phosphate pathway; Ascorbate and aldarate metabolism; Fatty acid degradation; Purine metabolism; Alanine, aspartate and glutamate metabolism; Glycine, serine and threonine metabolism; Pyruvate metabolism; Carbon fixation by Calvin cycle; Vitamin B6 metabolism; Nitrogen metabolism
